Glycine and Serine Metabolism in Escherichia coli str. K-12 substr. MG1655
Subsystem of iteration3_140601_iDM2014 (dmccloskey/SBaaS), a genome-scale metabolic model of Escherichia coli str. K-12 substr. MG1655. It holds 10 reactions and 7 genes.

1. 3pg_to_ser-L
   L-Glutamate + 3-Phospho-D-glycerate + H2O + NAD+ -> NADH + Phosphate + L-Serine + 2-Oxoglutarate + H+  (cytoplasm)

2. glycine hydroxymethyltransferase, reversible (GHMT2r), EC 2.1.2.1
   5,6,7,8-Tetrahydrofolate + L-Serine -> Glycine + H2O + 5,10-Methylenetetrahydrofolate  (cytoplasm)
   Genes: glyA

3. GHMT2r_reverse
   5,10-Methylenetetrahydrofolate + Glycine + H2O -> 5,6,7,8-Tetrahydrofolate + L-Serine  (cytoplasm)
   Genes: glyA

4. L-serine dehydrogenase (LSERDHr), EC 1.1.1.276
   L-Serine + NADP+ -> 2-Aminomalonate semialdehyde + NADPH + H+  (cytoplasm)
   Genes: ydfG

5. DSERDHr_reverse
   2-Aminomalonate semialdehyde + NADPH + H+ -> D-Serine + NADP+  (cytoplasm)
   Genes: ydfG

6. D-serine dehydrogenase (DSERDHr)
   D-Serine + NADP+ -> 2-Aminomalonate semialdehyde + NADPH + H+  (cytoplasm)
   Genes: ydfG

7. LSERDHr_reverse
   2-Aminomalonate semialdehyde + NADPH + H+ -> L-Serine + NADP+  (cytoplasm)
   Genes: ydfG

8. L-serine deaminase (SERD_L), EC 4.3.1.15, 4.3.1.17, 4.3.1.19
   L-Serine -> Ammonium + Pyruvate  (cytoplasm)
   Genes: tdcG or sdaA or sdaB or tnaA

9. D-serine deaminase (SERD_D), EC 4.3.1.18
   D-Serine -> Ammonium + Pyruvate  (cytoplasm)
   Genes: dsdA

10. thr-L_to_gly
   CoA + L-Threonine + NAD+ -> NADH + Glycine + Acetyl-CoA + H+  (cytoplasm)

Genes: ydfG, glyA, dsdA, tdcG, sdaA, sdaB, tnaA